Escherichia_8 (cgj-tang/MAMBO_MCMC_run): Terpenoid backbone biosynthesis
Organism: Escherichia coli O157:H7 str. EC4024
14 reactions and 11 genes.
The model file names no subsystems; reactions are grouped by the subsystem or pathway that their identifiers have in BiGG, VMH, KEGG or MetaCyc, so a group may be only a fragment of its pathway.

1. dimethyallyl diphosphate:NADP+ oxidoreductase (rxn04996_c0), EC 1.17.1.2
   NADPH + H+ + 1-Hydroxy-2-methyl-2-butenyl 4-diphosphate => H2O + NADP + DMAPP  (cytosol_0)
   Genes: fig|444454.5.peg.4491

2. Isopentenyl-diphosphate delta3-delta2-isomerase (rxn00830_c0), EC 5.3.3.2
   Isopentenyldiphosphate <=> DMAPP  (cytosol_0)
   Genes: fig|444454.5.peg.2805

3. Dimethylallyl-diphosphate:isopentenyl-diphosphate (rxn01213_c0), EC 2.5.1.1
   Isopentenyldiphosphate + DMAPP => PPi + H+ + Geranyldiphosphate  (cytosol_0)
   Genes: unknown gene and (fig|444454.5.peg.4945) and (fig|444454.5.peg.3121) and (fig|444454.5.peg.4945)

4. Geranyl-diphosphate:isopentenyl-diphosphate geranyltrans-transferase (rxn01466_c0), EC 2.5.1.10
   Isopentenyldiphosphate + Geranyldiphosphate => PPi + H+ + Farnesyldiphosphate  (cytosol_0)
   Genes: ((fig|444454.5.peg.4945) and (fig|444454.5.peg.4945) and unknown gene and (fig|444454.5.peg.3121)) or (fig|444454.5.peg.4945)

5. trans trans Farnesyl diphosphate isopentenyl diphosphate farnesyltranstransferase (rxn01486_c0), EC 2.5.1.29
   Isopentenyldiphosphate + Farnesyldiphosphate => PPi + H+ + Geranylgeranyl diphosphate  (cytosol_0)
   Genes: fig|444454.5.peg.3121

6. Undecaprenyl diphosphate synthase (rxn09345_c0), EC 2.5.1.31
   8 Isopentenyldiphosphate + Farnesyldiphosphate <=> 8 PPi + 8 H+ + Bactoprenyl diphosphate  (cytosol_0)
   Genes: fig|444454.5.peg.4641

7. 1-Deoxy-D-xylulose-5-phosphate isomeroreductase (rxn03958_c0), EC 1.1.1.267
   NADP + 2-C-methyl-D-erythritol4-phosphate <=> NADPH + H+ + 1-deoxy-D-xylulose5-phosphate  (cytosol_0)
   Genes: fig|444454.5.peg.4640

8. 1-hydroxy-2-methyl-2-(E)-butenyl 4-diphosphate reductase (dmpp) (rxn08352_c0), EC 1.17.1.2
   NADH + H+ + 1-Hydroxy-2-methyl-2-butenyl 4-diphosphate => H2O + NAD + DMAPP  (cytosol_0)
   Genes: fig|444454.5.peg.4491

9. ATP:(R)-mevalonate 5-phosphotransferase (rxn01607_c0), EC 2.7.1.36
   ATP + Mevalonic acid <=> ADP + H+ + 5-phosphomevalonate  (cytosol_0)
   Genes: fig|444454.5.peg.2256

10. isopentenyl diphosphate NAD oxidoreductase (rxn08756_c0), EC 1.17.1.2
   NADH + H+ + 1-Hydroxy-2-methyl-2-butenyl 4-diphosphate => H2O + NAD + Isopentenyldiphosphate  (cytosol_0)
   Genes: fig|444454.5.peg.4491

11. CTP: 2-C-Methyl-D-erythritol 4-phosphate cytidylyltransferase (rxn03907_c0), EC 2.7.7.60
   CTP + 2-C-methyl-D-erythritol4-phosphate <=> PPi + 4--cytidine5-diphospho-2-C-methyl-D-erythritol  (cytosol_0)
   Genes: (fig|444454.5.peg.2639) or (fig|444454.5.peg.503)

12. ATP 4 Cytidine 5 diphospho 2 C methyl D erythritol 2 phosphotransferase (rxn03908_c0), EC 2.7.1.148
   ATP + 4--cytidine5-diphospho-2-C-methyl-D-erythritol <=> ADP + H+ + 2-phospho-4--cytidine5-diphospho-2-C-methyl-D-erythritol  (cytosol_0)
   Genes: fig|444454.5.peg.6176

13. 2 Phospho 4 cytidine 5 diphospho 2 C methyl D erythritol CMP lyase cyclizing (rxn03910_c0), EC 4.6.1.12
   2-phospho-4--cytidine5-diphospho-2-C-methyl-D-erythritol <=> CMP + 2-C-methyl-D-erythritol2-4-cyclodiphosphate  (cytosol_0)
   Genes: fig|444454.5.peg.2638

14. isopentenyl-diphosphate:NAD(P)+ oxidoreductase (rxn04113_c0), EC 1.17.1.2
   NADPH + H+ + 1-Hydroxy-2-methyl-2-butenyl 4-diphosphate => H2O + NADP + Isopentenyldiphosphate  (cytosol_0)
   Genes: fig|444454.5.peg.4491